Retinol metabolism in Lacticaseibacillus rhamnosus
Subsystem of Lactobacillus rhamnosus strain R19-3 (Tjmoutinho/Lactobacillus), a genome-scale metabolic model of Lacticaseibacillus rhamnosus. It holds 4 reactions and 3 genes.
The model file names no subsystems; reactions are grouped by the subsystem or pathway that their identifiers have in BiGG, VMH, KEGG or MetaCyc, so a group may be only a fragment of its pathway.

- Palmitoyl-CoA + Retinol ⇌ CoA + Retinol palmitate in the cytosol. Palmitoyl-CoA:retinol O-acyltransferase (EC 2.3.1.76), encoded by 47715_._137_._peg_._283.
- Retinol + Acyl-CoA ⇌ CoA + H+ + Retinyl ester in the cytosol. Acyl-CoA:retinol O-acyltransferase (EC 2.3.1.76), encoded by 47715_._137_._peg_._283.
- NAD + Retinol ⇌ NADH + H+ + Retinal in the cytosol. Retinol:NAD+ oxidoreductase (EC 1.1.1.1, 1.1.1.105), encoded by 47715_._137_._peg_._1291 or 47715_._137_._peg_._508.
- Palmitoyl-CoA + 11-cis-Retinol ⇌ CoA + 11-cis-Retinyl palmitate in the cytosol. Palmitoyl-CoA:retinol O-acyltransferase (EC 2.3.1.76), encoded by 47715_._137_._peg_._283.